Drug metabolism in Escherichia coli DEC1B
Subsystem of AGORA2 Escherichia coli DEC1B, a genome-scale metabolic model of Escherichia coli DEC1B, version 2.01. It holds 182 reactions and 4 genes.

1. 1-hydroxy S-ibuprofen beta-glucuronidase
   1-hydroxy S-ibuprofen-glucuronide + H2O => 1-hydroxy S-ibuprofen + D-glucuronate + H+  (cytosol)
   Genes: 868134.3.1851_56.peg

2. 1-OH-midazolam-glucuronide beta-glucuronidase
   1-OH-midazolam-glucuronide + H2O => 1-OH-midazolam + D-glucuronate  (cytosol)
   Genes: 868134.3.1851_56.peg

3. 2-hydroxy-atorvastatin-acyl-glucuronide beta-glucuronidase
   2-hydroxy-atorvastatin-acyl-glucuronide + H2O => 2-hydroxy-atorvastatin-acid / ortho-hydroxy-atorvastatin acid + D-glucuronate + H+  (cytosol)
   Genes: 868134.3.1851_56.peg

4. 2-hydroxy-atorvastatin-lactone-glucuronide beta-glucuronidase
   2-hydroxy-atorvastatin-lactone-glucuronide + H2O => 2-hydroxy-atorvastatin-lactone / ortho-hydroxy-atorvastatin lactone + D-glucuronate  (cytosol)
   Genes: 868134.3.1851_56.peg

5. 2-hydroxy-S-ibuprofen beta-glucuronidase
   2-hydroxy S-ibuprofen-glucuronide + H2O => 2-hydroxy-S-ibuprofen + D-glucuronate + H+  (cytosol)
   Genes: 868134.3.1851_56.peg

6. 2-Hydroxy Carbamazepine Glucuronide beta-glucuronidase
   2-Hydroxy Carbamazepine Glucuronide + H2O => 2-Hydroxycarbamazepine + D-glucuronate  (cytosol)
   Genes: 868134.3.1851_56.peg

7. 2-Hydroxymetronidazole Glucuronide beta-glucuronidase
   2-Hydroxymetronidazole Glucuronide + H2O => 2-Hydroxymetronidazole + D-glucuronate  (cytosol)
   Genes: 868134.3.1851_56.peg

8. 3-hydroxy S-ibuprofen beta-glucuronidase
   3-hydroxy S-ibuprofen-glucuronide + H2O => 3-hydroxy S-ibuprofen + D-glucuronate + H+  (cytosol)
   Genes: 868134.3.1851_56.peg

9. 3-Hydroxy Carbamazepine Glucuronide beta-glucuronidase
   3-Hydroxy Carbamazepine Glucuronide + H2O => 3-Hydroxycarbamazepine + D-glucuronate  (cytosol)
   Genes: 868134.3.1851_56.peg

10. 3-Hydroxydesloratadine Glucuronide beta-glucuronidase
   3-Hydroxydesloratadine Glucuronide + H2O => 3-Hydroxydesloratadine + D-glucuronate  (cytosol)
   Genes: 868134.3.1851_56.peg

11. 3-Hydroxy N-Desethylamiodarone Glucuronide (3-Hydroxy_MDEA_Glc) (M15) beta-glucuronidase
   3-Hydroxy N-Desethylamiodarone Glucuronide (3-Hydroxy_MDEA_Glc) (M15) + H2O => 3-Hydroxy N-Desethylamiodarone (3-Hydroxy_MDEA) (M8) + D-glucuronate  (cytosol)
   Genes: 868134.3.1851_56.peg

12. 3-Hydroxymorphinan O-Glucuronide beta-glucuronidase
   3-Hydroxymorphinan O-Glucuronide + H2O => 3-Hydroxymorphinan + D-glucuronate  (cytosol)
   Genes: 868134.3.1851_56.peg

13. 4-Dehydroxytempol 1-O-Glucuronide beta-glucuronidase
   4-Dehydroxytempol 1-O-Glucuronide + H2O => 4-Dehydroxytempol + D-glucuronate + H+  (cytosol)
   Genes: 868134.3.1851_56.peg

14. 4-OH-midazolam-glucuronide beta-glucuronidase
   4-OH-midazolam-glucuronide + H2O => 4-OH-midazolam + D-glucuronate  (cytosol)
   Genes: 868134.3.1851_56.peg

15. 4-Hydroxydiclofenac Glucuronide beta-glucuronidase
   4-Hydroxydiclofenac Glucuronide + H2O => 4-Hydroxydiclofenac + D-glucuronate + H+  (cytosol)
   Genes: 868134.3.1851_56.peg

16. 4-Hydroxybenzyl Ketoprofen Glucuronide beta-glucuronidase
   4-Hydroxybenzyl Ketoprofen Glucuronide + H2O => 4-Hydroxybenzyl Ketoprofen + D-glucuronate + H+  (cytosol)
   Genes: 868134.3.1851_56.peg

17. 4-Hydroxy Levamisole Glucuronide beta-glucuronidase
   4-Hydroxy Levamisole Glucuronide + H2O => 4-Hydroxy Levamisole (M1) + D-glucuronate  (cytosol)
   Genes: 868134.3.1851_56.peg

18. 4-Hydroxymethamphetamine Glucuronide beta-glucuronidase
   4-Hydroxymethamphetamine Glucuronide + H2O => 4-Hydroxymethamphetamine + D-glucuronate + H+  (cytosol)
   Genes: 868134.3.1851_56.peg

19. 4-Hydroxypropranolol Glucuronide beta-glucuronidase
   4-Hydroxypropranolol Glucuronide + H2O => 4-Hydroxypropanolol + D-glucuronate  (cytosol)
   Genes: 868134.3.1851_56.peg

20. 4-Hydroxy Triazolam Glucuronide beta-glucuronidase
   4-Hydroxy Triazolam Glucuronide + H2O => 4-Hydroxytriazolam + D-glucuronate  (cytosol)
   Genes: 868134.3.1851_56.peg

21. 4-Hydroxyvoriconazole Glucuronide beta-glucuronidase
   4-Hydroxyvoriconazole Glucuronide + H2O => 4-Hydroxyvoriconazole + D-glucuronate + H+  (cytosol)
   Genes: 868134.3.1851_56.peg

22. Dihydrouracil Dehydrogenase (NADP) (5,6-dihydro-fluorouracil)
   5,6-Dihydro-5-fluorouracil + NADP+ <=> 5-Fluorouracil + H+ + NADPH  (cytosol)
   Genes: 868134.3.2513_36.peg

23. 5-hydroxy-fluvastatin-glucuronide beta-glucuronidase
   5-hydroxy-fluvastatin-glucuronide + H2O => 5-hydroxy-fluvastatin + D-glucuronate  (cytosol)
   Genes: 868134.3.1851_56.peg

24. 5-Hydroxy-Sulfapyridine-O-Glucuronide beta-glucuronidase
   5-Hydroxy-Sulfapyridine-O-Glucuronide + H2O => 5-Hydroxy-Sulfapyridine + D-glucuronate + H+  (cytosol)
   Genes: 868134.3.1851_56.peg

25. 6-beta-OH-gliclazide-glucuronide beta-glucuronidase
   6-beta-OH-gliclazide-glucuronide + H2O => 6-beta-OH-gliclazide + D-glucuronate  (cytosol)
   Genes: 868134.3.1851_56.peg

26. 6-hydroxy-fluvastatin-glucuronide beta-glucuronidase
   6-hydroxy-fluvastatin-glucuronide + H2O => 6-hydroxy-fluvastatin + D-glucuronate  (cytosol)
   Genes: 868134.3.1851_56.peg

27. 7-beta-OH-gliclazide beta-glucuronidase
   7-beta-OH-gliclazide-glucuronide + H2O => 7-beta-OH-gliclazide + D-glucuronate  (cytosol)
   Genes: 868134.3.1851_56.peg

28. 7-hydroxy-Efavirenz Glucuronide beta-glucuronidase
   7-hydroxy-Efavirenz Glucuronide + H2O => 7-hydroxy-Efavirenz + D-glucuronate + H+  (cytosol)
   Genes: 868134.3.1851_56.peg

29. 8 14-Dihydroxyefavirenz Glucuronide beta-glucuronidase
   8,14-Dihydroxyefavirenz Glucuronide + H2O => 8,14-Dihydroxyefavirenz + D-glucuronate + H+  (cytosol)
   Genes: 868134.3.1851_56.peg

30. 8-hydroxy-Efavirenz Glucuronide beta-glucuronidase
   8-hydroxy-Efavirenz Glucuronide + H2O => 8-hydroxy-Efavirenz + D-glucuronate + H+  (cytosol)
   Genes: 868134.3.1851_56.peg

31. 5-aminosalicylic acid acetylation
   5-Aminosalicylic Acid (Mesalamine) + Acetyl-CoA => N-Acetyl-5-Aminosalicylic Acid + CoA  (cytosol)
   Genes: 868134.3.1691_48.peg

32. Acetaminophen glucuronide beta-glucuronidase
   Acetaminophen glucuronide + H2O => acetaminophen/ paracetamol + D-glucuronate  (cytosol)
   Genes: 868134.3.1851_56.peg

33. Acetaminophen Glucuronide beta-glucuronidase
   Acetaminophen Glucuronide + H2O => acetaminophen/ paracetamol + D-glucuronate  (cytosol)
   Genes: 868134.3.1851_56.peg

34. Acetyl 4-Aminobenzoylglycine Glucuronide beta-glucuronidase
   Acetyl 4-Aminobenzoylglycine Glucuronide + H2O => Acetyl 4-Aminobenzoylglycine + D-glucuronate  (cytosol)
   Genes: 868134.3.1851_56.peg

35. Glycerone Phosphate Phosphohydrolase (Fostamatinib), periplasmatic
   O2 [periplasm] + R788 (Fostamatinib) [periplasm] => CO2 [periplasm] + H+ [cytosol] + phosphate [cytosol] + R406 [periplasm]

36. 4-Hydroxyalprazolam Glucuronide beta-glucuronidase
   4-Hydroxyalprazolam Glucuronide + H2O => 4-Hydroxyalprazolam + D-glucuronate  (cytosol)
   Genes: 868134.3.1851_56.peg

37. Alpha-Hydroxyalprazolam Glucuronide beta-glucuronidase
   Alpha-Hydroxyalprazolam Glucuronide + H2O => Alpha-Hydroxyalprazolam + D-glucuronate  (cytosol)
   Genes: 868134.3.1851_56.peg

38. Desmethylalfentanil Glucuronide (AM14 Glucuronide) beta-glucuronidase
   Desmethylalfentanil Glucuronide (AM14 Glucuronide) + H2O => Desmethylalfentanil (AM14) + D-glucuronate + H+  (cytosol)
   Genes: 868134.3.1851_56.peg

39. AM1c-glucuronide (cyclosporine) beta-glucuronidase
   AM1c-glucuronide (cyclosporine) + H2O => AM1c (cyclosporine) + D-glucuronate  (cytosol)
   Genes: 868134.3.1851_56.peg

40. N-(4-Hydroxyphenyl)Propanamide Glucuronide (AM5 Glucuronide) beta-glucuronidase
   N-(4-Hydroxyphenyl)Propanamide Glucuronide (AM5 Glucuronide) + H2O => N-(4-Hydroxyphenyl)Propanamide (AM5) + D-glucuronate + H+  (cytosol)
   Genes: 868134.3.1851_56.peg

41. Desmethylnoralfentanil Glucuronide (AM6 Glucuronide) beta-glucuronidase
   Desmethylnoralfentanil Glucuronide (AM6 Glucuronide) + H2O => Desmethylnoralfentanil (AM6) + D-glucuronate + H+  (cytosol)
   Genes: 868134.3.1851_56.peg

42. Carboxylamiodarone Glucuronide (M19) beta-glucuronidase
   Carboxylamiodarone Glucuronide (M19) + H2O => Carboxylamiodarone (M12) + D-glucuronate + H+  (cytosol)
   Genes: 868134.3.1851_56.peg

43. Amiodarone Glucuronide (M16) beta-glucuronidase
   Amiodarone Glucuronide (M16) + H2O => Amiodarone + D-glucuronate + H+  (cytosol)
   Genes: 868134.3.1851_56.peg

44. Amantadine M6 Glucuronide beta-glucuronidase
   Amantadine M6 Glucuronide + H2O => Oxidation Product Of M3 M6 + D-glucuronate  (cytosol)
   Genes: 868134.3.1851_56.peg

45. 4-Aminobenzoylglycine Glucuronide beta-glucuronidase
   4-Aminobenzoylglycine Glucuronide + H2O => 4-Aminobenzoylglycine + D-glucuronate  (cytosol)
   Genes: 868134.3.1851_56.peg

46. atorvastatin-acyl-glucuronide / G2 beta-glucuronidase
   atorvastatin-acyl-glucuronide / G2 => atorvastatin-lactone + D-glucuronate  (cytosol)
   Genes: 868134.3.1851_56.peg

47. atorvastatin-ether-glucuronide -G1 beta-glucuronidase
   atorvastatin-ether-glucuronide -G1 + 2 H2O => atorvastatin-acid + 2 D-glucuronate  (cytosol)
   Genes: 868134.3.1851_56.peg

48. atorvastatin-lactone-ether-glucuronide / G3 beta-glucuronidase
   atorvastatin-lactone-ether-glucuronide / G3 + H2O => atorvastatin-lactone + D-glucuronate  (cytosol)
   Genes: 868134.3.1851_56.peg

49. Bis-(P-Hydroxy-Phenyl)-Pyridyl-2-Methane Glucuronide beta-glucuronidase
   Bis-(P-Hydroxy-Phenyl)-Pyridyl-2-Methane Glucuronide + H2O => (Bis-(P-Hydroxyphenyl)-Pyridyl-2-Methane + D-glucuronate + H+  (cytosol)
   Genes: 868134.3.1851_56.peg

50. BILR M10 beta-glucuronidase
   BILR M10 + H2O => BILR 355 + D-glucuronate + H+  (cytosol)
   Genes: 868134.3.1851_56.peg

51. BILR M12 beta-glucuronidase
   BILR M12 + H2O => BILR M7 + D-glucuronate + H+  (cytosol)
   Genes: 868134.3.1851_56.peg

52. BILR M15 beta-glucuronidase
   BILR M15 + H2O => BILR M14 + D-glucuronate + H+  (cytosol)
   Genes: 868134.3.1851_56.peg

53. BILR M16 beta-glucuronidase
   BILR M16 + H2O => BILR 355 + D-glucuronate + H+  (cytosol)
   Genes: 868134.3.1851_56.peg

54. Bosentan Glucuronide beta-glucuronidase
   Bosentan Glucuronide + H2O => Bosentan + D-glucuronate + H+  (cytosol)
   Genes: 868134.3.1851_56.peg

55. Benzoic Acid Glucuronide beta-glucuronidase
   Benzoic Acid Glucuronide + H2O => benzoate + D-glucuronate + H+  (cytosol)
   Genes: 868134.3.1851_56.peg

56. S-carboxy ibuprofen beta-glucuronidase
   S-carboxy ibuprofen glucuronide + H2O => S-carboxy ibuprofen + D-glucuronate + H+  (cytosol)
   Genes: 868134.3.1851_56.peg

57. Carbamazepine Glucuronide beta-glucuronidase
   Carbamazepine Glucuronide + H2O => Carbamazepine + D-glucuronate  (cytosol)
   Genes: 868134.3.1851_56.peg

58. Cytochrome Cbb3 oxidase (Ubiquinol), periplasmatic
   4 H+ [cytosol] + 0.5 O2 [cytosol] + Ubiquinol-8 [cytosol] => H2O [cytosol] + 4 H+ [periplasm] + Ubiquinone-8 [cytosol]

59. CD6168 Glucuronide beta-glucuronidase
   CD6168 Glucuronide + H2O => CD6168 + D-glucuronate + 2 H+  (cytosol)
   Genes: 868134.3.1851_56.peg

60. Chloramphenicol 3-Glucuronide beta-glucuronidase
   Chloramphenicol 3-Glucuronide + H2O => Chloramphenicol + D-glucuronate  (cytosol)
   Genes: 868134.3.1851_56.peg

61. Carboxycelecoxib Glucuronide beta-glucuronidase
   Carboxycelecoxib Glucuronide + H2O => Carboxycelecoxib + D-glucuronate + H+  (cytosol)
   Genes: 868134.3.1851_56.peg

62. Celecoxib Glucuronide beta-glucuronidase
   Celecoxib Glucuronide + H2O => Celecoxib + D-glucuronate  (cytosol)
   Genes: 868134.3.1851_56.peg

63. Clopidogrel Acyl-Beta-D-Glucuronide beta-glucuronidase
   Clopidogrel Acyl-Beta-D-Glucuronide + H2O => Clopidogrel Carboxylic Acid + D-glucuronate  (cytosol)
   Genes: 868134.3.1851_56.peg

64. cerivastatin-M1-glucuronide beta-glucuronidase
   cerivastatin-M1-glucuronide + H2O => cerivastatin-M1 + D-glucuronate  (cytosol)
   Genes: 868134.3.1851_56.peg

65. cerivastatin-M23-glucuronide beta-glucuronidase
   cerivastatin-M23-glucuronide + H2O => cerivastatin-M23 + D-glucuronate  (cytosol)
   Genes: 868134.3.1851_56.peg

66. Deaminated Amiodarone Glucuronide (M14) beta-glucuronidase
   Deaminated Amiodarone Glucuronide (M14) + H2O => Deaminated Amiodarone (M5) + D-glucuronate  (cytosol)
   Genes: 868134.3.1851_56.peg

67. Diclofenac Acyl Glucuronide beta-glucuronidase
   Diclofenac Acyl Glucuronide + H2O => Diclofenac + D-glucuronate + H+  (cytosol)
   Genes: 868134.3.1851_56.peg

68. Di-N-Desethylamiodarone Glucuronide Conjugate (DDEA_Glc) beta-glucuronidase
   Di-N-Desethylamiodarone Glucuronide Conjugate (DDEA_Glc) + H2O => Di-N-Desethylamiodarone (DDEA) + D-glucuronate  (cytosol)
   Genes: 868134.3.1851_56.peg

69. Desmethylastemozole Glucuronide beta-glucuronidase
   Desmethylastemozole Glucuronide + H2O => Desmethylastemizole + D-glucuronate  (cytosol)
   Genes: 868134.3.1851_56.peg

70. Digoxin 16-Glucuronide beta-glucuronidase
   Digoxin 16-Glucuronide + H2O => Digoxin + D-glucuronate + H+  (cytosol)
   Genes: 868134.3.1851_56.peg

71. Deleobuvir Glucuronide beta-glucuronidase
   Deleobuvir Glucuronide + H2O => Deleobuvir + D-glucuronate + 2 H+  (cytosol)
   Genes: 868134.3.1851_56.peg

72. Donepezil Metabolite M11 beta-glucuronidase
   Donepezil Metabolite M11 + H2O => 6-O-Desmethyldonepezil + D-glucuronate  (cytosol)
   Genes: 868134.3.1851_56.peg

73. Donepezil Metabolite M12 beta-glucuronidase
   Donepezil Metabolite M12 + H2O => 5-O-Desmethyl Donepezil + D-glucuronate  (cytosol)
   Genes: 868134.3.1851_56.peg

74. Donepezil Metabolite M13 beta-glucuronidase
   Donepezil Metabolite M13 + H2O => Donepezil Metabolite M9 + D-glucuronate  (cytosol)
   Genes: 868134.3.1851_56.peg

75. Donepezil Metabolite M14 beta-glucuronidase
   Donepezil Metabolite M14 + H2O => Donepezil Metabolite M9 + D-glucuronate  (cytosol)
   Genes: 868134.3.1851_56.peg

76. Etravarine Dihydroxylated Glucuronide beta-glucuronidase
   Etravarine Dihydroxylated Glucuronide + H2O => Etravarine Dihydroxylated (M4, M5, M6) + D-glucuronate + H+  (cytosol)
   Genes: 868134.3.1851_56.peg

77. Dihydroxyvoriconazole Glucuronide beta-glucuronidase
   Dihydroxyvoriconazole Glucuronide + H2O => Dihydroxyvoriconazole + D-glucuronate + H+  (cytosol)
   Genes: 868134.3.1851_56.peg

78. Dextrorphan O-Glucuronide beta-glucuronidase
   Dextrorphan O-Glucuronide + H2O => Dextrorphan + D-glucuronate + H+  (cytosol)
   Genes: 868134.3.1851_56.peg

79. Efavirenz Glucuronide beta-glucuronidase
   Efavirenz Glucuronide + H2O => Efavirenz + D-glucuronate + H+  (cytosol)
   Genes: 868134.3.1851_56.peg

80. Eltrombopag Glucuronide (M2) beta-glucuronidase
   Eltrombopag Glucuronide (M2) + H2O => Eltrombopag + D-glucuronate + H+  (cytosol)
   Genes: 868134.3.1851_56.peg

81. Eltrombopag M4 (Glucuronide Conjugate) beta-glucuronidase
   Eltrombopag M4 (Glucuronide Conjugate) + H2O => D-glucuronate + H+ + Sb_Y (Intermediate Of M4)  (cytosol)
   Genes: 868134.3.1851_56.peg

82. Estradiol-17-glucuronide beta-glucuronidase
   17beta-estradiol 3-glucosiduronic acid + H2O => Estradiol c + D-glucuronate + H+  (cytosol)
   Genes: 868134.3.1851_56.peg

83. Estriol-16-glucuronide beta-glucuronidase
   16-Glucuronide-estriol + H2O => Estriol c + D-glucuronate + H+  (cytosol)
   Genes: 868134.3.1851_56.peg

84. Estrone-3-glucuronide beta-glucuronidase
   estrone 3-glucosiduronic acid + H2O => Estrone cytosol + D-glucuronate + H+  (cytosol)
   Genes: 868134.3.1851_56.peg

85. Ezetimibe Glucuronide beta-glucuronidase
   Ezetimibe Glucuronide + H2O => Ezetimibe + D-glucuronate  (cytosol)
   Genes: 868134.3.1851_56.peg

86. Cytosine Deaminase (5-Fluorocytosine)
   5-Fluorocytosine + H2O + H+ => 5-Fluorouracil + Ammonium  (cytosol)
   Genes: 868134.3.386.peg

87. Cytosine Deaminase (5-Fluorocytosine), periplasmatic
   5-Fluorocytosine + H2O + H+ => 5-Fluorouracil + Ammonium  (periplasm)

88. fluvstatin-glucuronide beta-glucuronidase
   fluvstatin-glucuronide + H2O => fluvastatin + D-glucuronate  (cytosol)
   Genes: 868134.3.1851_56.peg

89. des-isopropyl-dihydro-fluvastatin-tetranor-glucuronide beta-glucuronidase
   des-isopropyl-dihydro-fluvastatin-tetranor-glucuronide + H2O => des-isopropyl-dihydro-fluvastatin-tetranor + D-glucuronate  (cytosol)
   Genes: 868134.3.1851_56.peg

90. Galantamine Glucuronide beta-glucuronidase
   Galantamine Glucuronide + H2O => D-glucuronate + Galantamine  (cytosol)
   Genes: 868134.3.1851_56.peg

91. Gemfibrozil 1-O-Beta-Glucuronide beta-glucuronidase
   Gemfibrozil 1-O-Beta-Glucuronide + H2O => D-glucuronate + Gemfibrozil + H+  (cytosol)
   Genes: 868134.3.1851_56.peg

92. M3 Glucuronide beta-glucuronidase
   M3 Glucuronide + H2O => D-glucuronate + Gemfibrozil M3 (Benzoic Acid Metabolite) + H+  (cytosol)
   Genes: 868134.3.1851_56.peg

93. M2 Glucuronide beta-glucuronidase
   M2 Glucuronide + H2O => D-glucuronate + Gemfibrozil M2 (Benzyl Alcohol Metabolite) + H+  (cytosol)
   Genes: 868134.3.1851_56.peg

94. M1 Glucuronide beta-glucuronidase
   M1 Glucuronide + H2O => D-glucuronate + Gemfibrozil M1 (4-Ring Hydroxylated Metabolite) + H+  (cytosol)
   Genes: 868134.3.1851_56.peg

95. glucuronide-thiomethyl-acetaminophen conjugate beta-glucuronidase
   glucuronide-thiomethyl-acetaminophen conjugate + H2O => D-glucuronate + thiomethyl-conjugate-acetaminophen  (cytosol)
   Genes: 868134.3.1851_56.peg

96. H+/K+ Gastric/Non-Gastric P-ATPase And ABC ATPase, periplasmatic, EC 3.6.3.10, 3.6.3.12
   ATP [cytosol] + H2O [cytosol] + potassium [periplasm] => ADP [cytosol] + H+ [periplasm] + potassium [cytosol] + phosphate [cytosol]

97. Hesperetin 3 7-Diglucuronide beta-glucuronidase
   H2O + Hesperetin 3,7-Diglucuronide => D-glucuronate + Hesperetin 7-O-Glucuronide (Aglycone Of Hesperidin)  (cytosol)
   Genes: 868134.3.1851_56.peg

98. Hesperetin 7-O-Glucuronide (Aglycone Of Hesperidin) beta-glucuronidase
   H2O + Hesperetin 7-O-Glucuronide (Aglycone Of Hesperidin) => D-glucuronate + Hesperetin  (cytosol)
   Genes: 868134.3.1851_56.peg

99. Hesperetin 3 7-Diglucuronide beta-glucuronidase
   H2O + Hesperetin 3,7-Diglucuronide => D-glucuronate + Hesperetin 3-O-Glucuronide (Aglycone Of Hesperidin)  (cytosol)
   Genes: 868134.3.1851_56.peg

100. Hesperetin 3-O-Glucuronide (Aglycone Of Hesperidin) beta-glucuronidase
   H2O + Hesperetin 3-O-Glucuronide (Aglycone Of Hesperidin) => D-glucuronate + Hesperetin  (cytosol)
   Genes: 868134.3.1851_56.peg

101. Hesperetin 3-O-Glucuronide 7-Sulfate beta-glucuronidase
   H2O + Hesperetin 3-O-Glucuronide 7-Sulfate => D-glucuronate + H+ + Hesperetin 7-O-Sulfate  (cytosol)
   Genes: 868134.3.1851_56.peg

102. Hesperetin 7-O-Glucuronide 3-Sulfate beta-glucuronidase
   H2O + Hesperetin 7-O-Glucuronide 3-Sulfate => D-glucuronate + H+ + Hesperetin 3-O-Sulfate  (cytosol)
   Genes: 868134.3.1851_56.peg

103. ibuprofen acyl glucuronide beta-glucuronidase
   H2O + ibuprofen acyl glucuronide => D-glucuronate + H+ + ibuprofen-S  (cytosol)
   Genes: 868134.3.1851_56.peg

104. Indomethacin Glucuronide beta-glucuronidase
   H2O + Indomethacin Glucuronide => D-glucuronate + H+ + Indomethacin  (cytosol)
   Genes: 868134.3.1851_56.peg

105. Indanyl Glucuronide M1 beta-glucuronidase
   H2O + Indanyl Glucuronide M1 => D-glucuronate + H+ + Indinavir  (cytosol)
   Genes: 868134.3.1851_56.peg

106. 5-aminosalicylic acid acetylation
   Acetyl-CoA + Isoniazid <=> N-Acetylisoniazid + CoA  (cytosol)
   Genes: 868134.3.1691_48.peg

107. Isosorbide 5-Mononitrate 2-Beta-D-Glucuronide beta-glucuronidase
   H2O + Isosorbide 5-Mononitrate 2-Beta-D-Glucuronide => D-glucuronate + Isosorbide 5-Mononitrate  (cytosol)
   Genes: 868134.3.1851_56.peg

108. Ketoprofen Glucuronide beta-glucuronidase
   H2O + Ketoprofen Glucuronide => D-glucuronate + H+ + Ketoprofen (2-(3-Benzoylphenyl)Propionic Acid)  (cytosol)
   Genes: 868134.3.1851_56.peg

109. Losartan-N1-glucuronide beta-glucuronidase
   H2O + Losartan-N1-glucuronide => D-glucuronate + H+ + Losartan  (cytosol)
   Genes: 868134.3.1851_56.peg

110. Losartan-M4 (glucuronide derivative) beta-glucuronidase
   H2O + Losartan-M4 (glucuronide derivative) => D-glucuronate + H+ + Losartan-E3174/ losartan-M6  (cytosol)
   Genes: 868134.3.1851_56.peg

111. Losartan-N2-glucuronide / Losartan-M7 beta-glucuronidase
   H2O + Losartan-N2-glucuronide / Losartan-M7 => D-glucuronate + H+ + Losartan  (cytosol)
   Genes: 868134.3.1851_56.peg

112. Midazolam-glucuronide beta-glucuronidase
   H2O + Midazolam-Glucuronide => D-glucuronate + H+ + Midazolam  (cytosol)
   Genes: 868134.3.1851_56.peg

113. Midazolam Glucuronide beta-glucuronidase
   H2O + Midazolam Glucuronide => D-glucuronate + Midazolam  (cytosol)
   Genes: 868134.3.1851_56.peg

114. Misonidazole Glucuronide beta-glucuronidase
   H2O + Misonidazole Glucuronide => D-glucuronate + Misonidazole  (cytosol)
   Genes: 868134.3.1851_56.peg

115. Morphine 3-Glucuronide beta-glucuronidase
   H2O + Morphine 3-Glucuronide => D-glucuronate + H+ + Morphine  (cytosol)
   Genes: 868134.3.1851_56.peg

116. Morphine 6-Glucuronide beta-glucuronidase
   H2O + Morphine 6-Glucuronide => D-glucuronate + H+ + Morphine  (cytosol)
   Genes: 868134.3.1851_56.peg

117. Metronidazole Beta-D-Glucuronide beta-glucuronidase
   H2O + Metronidazole Beta-D-Glucuronide => D-glucuronate + Metronidazole  (cytosol)
   Genes: 868134.3.1851_56.peg

118. Nisoldipine (M5) Glucuronide beta-glucuronidase
   H2O + Nisoldipine (M5) Glucuronide => D-glucuronate + H+ + Nisoldipine (M5)  (cytosol)
   Genes: 868134.3.1851_56.peg

119. Norverapamil Glucuronide beta-glucuronidase
   H2O + H+ + Norverapamil Glucuronide => D-glucuronate + Norverapamil  (cytosol)
   Genes: 868134.3.1851_56.peg

120. beta-glucuronidase reaction product export Norverapamil, periplasmatic
   Norverapamil [cytosol] => Norverapamil [periplasm]

121. N-Hydroxylated Phenacetin Glucuronide beta-glucuronidase
   N-Hydroxylated Phenacetin Glucuronide + H2O => N-Hydroxylated Phenacetin + D-glucuronate  (cytosol)
   Genes: 868134.3.1851_56.peg

122. O-Desmethylepigalantamine Glucuronide beta-glucuronidase
   H2O + O-Desmethylepigalantamine Glucuronide => D-glucuronate + O-Desmethylepigalantamine  (cytosol)
   Genes: 868134.3.1851_56.peg

123. O-Desmethylgalantamine Glucuronide beta-glucuronidase
   H2O + O-Desmethylgalantamine Glucuronide => D-glucuronate + O-Desmethylgalantamine  (cytosol)
   Genes: 868134.3.1851_56.peg

124. Etravarine Monohydroxylated Glucuronide (M7) beta-glucuronidase
   H2O + Etravarine Monohydroxylated Glucuronide (M7) => D-glucuronate + H+ + Etravarine Monohydroxylated (M1, M2, M3)  (cytosol)
   Genes: 868134.3.1851_56.peg

125. Phenobarbital O-Glucuronide beta-glucuronidase
   H2O + Phenobarbital O-Glucuronide => D-glucuronate + P-Hydroxyphenobarbital  (cytosol)
   Genes: 868134.3.1851_56.peg

126. 3-(3-Hydroxyphenyl)Propionate Glucuronide beta-glucuronidase
   H2O + 3-(3-Hydroxyphenyl)Propionate Glucuronide => D-glucuronate + p-hydroxyphenylpropionic acid  (cytosol)
   Genes: 868134.3.1851_56.peg

127. Phenacetin Glucuronide beta-glucuronidase
   H2O + Phenacetin Glucuronide => N-Hydroxylated Phenacetin + D-glucuronate  (cytosol)
   Genes: 868134.3.1851_56.peg

128. Probenecid Acyl Beta-D-Glucuronide beta-glucuronidase
   H2O + Probenecid Acyl Beta-D-Glucuronide => D-glucuronate + H+ + Probenecid  (cytosol)
   Genes: 868134.3.1851_56.peg

129. Prontosil Glucuronide beta-glucuronidase
   H2O + Prontosil Glucuronide => D-glucuronate + Prontosil  (cytosol)
   Genes: 868134.3.1851_56.peg

130. Propranolol Glucuronide beta-glucuronidase
   H2O + Propranolol Glucuronide => D-glucuronate + Propranolol  (cytosol)
   Genes: 868134.3.1851_56.peg

131. Paroxetine Mii Glucuronide beta-glucuronidase
   H2O + Paroxetine Mii Glucuronide => D-glucuronate + H+ + Paroxetine Mii  (cytosol)
   Genes: 868134.3.1851_56.peg

132. Paroxetine Mi Glucuronide beta-glucuronidase
   H2O + Paroxetine Mi Glucuronide => D-glucuronate + H+ + Paroxetine Mi  (cytosol)
   Genes: 868134.3.1851_56.peg

133. pitavastatin-glucuronide beta-glucuronidase
   2 H2O + pitavastatin-glucuronide => 2 D-glucuronate + 2 H+ + pitavastatin  (cytosol)
   Genes: 868134.3.1851_56.peg

134. pravastatin glucuronide beta-glucuronidase
   H2O + pravastatin glucuronide => D-glucuronate + pravastatin  (cytosol)
   Genes: 868134.3.1851_56.peg

135. Lactam N-Glucuronide Of R406 beta-glucuronidase
   H2O + Lactam N-Glucuronide Of R406 => D-glucuronate + H+ + R406  (cytosol)
   Genes: 868134.3.1851_56.peg

136. Glucuronide R529 beta-glucuronidase
   H2O + Glucuronide R529 => D-glucuronate + H+ + R529  (cytosol)
   Genes: 868134.3.1851_56.peg

137. Regorafenib-glucuronide beta-glucuronidase
   H2O + regorafenib-N-ß-glucuronide => D-glucuronate + H+ + Regorafenib  (cytosol)
   Genes: 868134.3.1851_56.peg

138. Repaglinide Acyl-Beta-D-Glucuronide beta-glucuronidase
   H2O + Repaglinide Acyl-Beta-D-Glucuronide => D-glucuronate + H+ + Repaglinide  (cytosol)
   Genes: 868134.3.1851_56.peg

139. SKF 104557 Carbamyl Glucuronide beta-glucuronidase
   H2O + SKF 104557 Carbamyl Glucuronide => CO2 + D-glucuronate + H+ + SKF 104557 (N-Despropyl Ropinirole)  (cytosol)
   Genes: 868134.3.1851_56.peg

140. SKF 96990 Glucuronide beta-glucuronidase
   H2O + SKF 96990 Glucuronide => D-glucuronate + SKF 96990  (cytosol)
   Genes: 868134.3.1851_56.peg

141. SKF 89124 Glucuronide beta-glucuronidase
   H2O + SKF 89124 Glucuronide => D-glucuronate + Hydroxy Ropinirole  (cytosol)
   Genes: 868134.3.1851_56.peg

142. rosuvastatin-glucuronide beta-glucuronidase
   2 H2O + rosuvastatin-glucuronide => 2 D-glucuronate + 2 H+ + rosuvastatin  (cytosol)
   Genes: 868134.3.1851_56.peg

143. R-6-Hydroxywarfarin Glucuronate beta-glucuronidase
   R-6-Hydroxywarfarin Glucuronate + H2O => R-6-Hydroxywarfarin + D-glucuronate + 2 H+  (cytosol)
   Genes: 868134.3.1851_56.peg

144. R-7-Hydroxy Warfarin Glucuronate beta-glucuronidase
   R-7-Hydroxy Warfarin Glucuronate + H2O => R-7-Hydroxywarfarin + D-glucuronate + 2 H+  (cytosol)
   Genes: 868134.3.1851_56.peg

145. R-8-Hydroxywarfarin Glucuronate beta-glucuronidase
   R-8-Hydroxywarfarin Glucuronate + H2O => R-8-Hydroxywarfarin + D-glucuronate + 2 H+  (cytosol)
   Genes: 868134.3.1851_56.peg

146. SCH 488128 beta-glucuronidase
   H2O + SCH 488128 => Ezetimibe + D-glucuronate  (cytosol)
   Genes: 868134.3.1851_56.peg

147. SCH 57871 Glucuronide beta-glucuronidase
   H2O + SCH 57871 Glucuronide => D-glucuronate + SCH 57871  (cytosol)
   Genes: 868134.3.1851_56.peg

148. Selenate reductase (2-demethylmenaquinone), periplasmatic
   2-Demethylmenaquinol 8 [cytosol] + selenate [periplasm] => 2-Demethylmenaquinone 8 [cytosol] + H2O [periplasm] + selenite [periplasm]

149. Selenate reductase (Menaquinol), periplasmatic
   Menaquinol 8 [cytosol] + selenate [periplasm] => H2O [periplasm] + Menaquinone 8 [cytosol] + selenite [periplasm]

150. Nw 1689 Acyl Glucuronide beta-glucuronidase
   H2O + Nw 1689 Acyl Glucuronide => D-glucuronate + H+ + Nw 1689 (N-Dealkylated Safinamide)  (cytosol)
   Genes: 868134.3.1851_56.peg

151. Sulfathiazole Glucuronide beta-glucuronidase
   H2O + Sulfathiazole Glucuronide => D-glucuronate + Sulfathiazole  (cytosol)
   Genes: 868134.3.1851_56.peg

152. simvastatin-acyl-glucuronide beta-glucuronidase
   H2O + simvastatin-acyl-glucuronide => D-glucuronate + H+ + simvastatin dihydroxy acid form  (cytosol)
   Genes: 868134.3.1851_56.peg

153. 2-Sulfamoylacetylphenol Glucuronide beta-glucuronidase
   H2O + 2-Sulfamoylacetylphenol Glucuronide => D-glucuronate + H+ + 2-Sulfamoylacetylphenol  (cytosol)
   Genes: 868134.3.1851_56.peg

154. SN38 glucuronide beta-glucuronidase
   H2O + SN38 glucuronide => D-glucuronate + H+ + SN-38  (cytosol)
   Genes: 868134.3.1851_56.peg

155. Sulfinpyrazone Glucuronide beta-glucuronidase
   H2O + Sulfinpyrazone Glucuronide => D-glucuronate + Sulfinpyrazone  (cytosol)
   Genes: 868134.3.1851_56.peg

156. Sulfinpyrazone Sulfone Glucuronide beta-glucuronidase
   H2O + Sulfinpyrazone Sulfone Glucuronide => D-glucuronate + Sulfinpyrazone Sulfone  (cytosol)
   Genes: 868134.3.1851_56.peg

157. Sitagliptin M3 (Ether Glucuronide Conjugate Of A Hydroxylated Derivative) beta-glucuronidase
   H2O + Sitagliptin M3 (Ether Glucuronide Conjugate Of A Hydroxylated Derivative) => D-glucuronate + Sitagliptin  (cytosol)
   Genes: 868134.3.1851_56.peg

158. Sitagliptin M4 (N-Carbomyl Glucuronide Conjugate) beta-glucuronidase
   H2O + H+ + Sitagliptin M4 (N-Carbomyl Glucuronide Conjugate) => CO2 + D-glucuronate + Sitagliptin  (cytosol)
   Genes: 868134.3.1851_56.peg

159. S-4-Hydroxywarfarin Glucuronate beta-glucuronidase
   S-4-Hydroxywarfarin Glucuronate + H2O => S-4-Hydroxywarfarin + D-glucuronate + 2 H+  (cytosol)
   Genes: 868134.3.1851_56.peg

160. S-6-Hydroxywarfarin Glucuronate beta-glucuronidase
   S-6-Hydroxywarfarin Glucuronate + H2O => S-6-Hydroxywarfarin + D-glucuronate + 2 H+  (cytosol)
   Genes: 868134.3.1851_56.peg

161. N-(2-Methyl-3-Chlorophenyl)-Anthranilic Acid beta-glucuronidase
   H2O + N-(2-Methyl-3-Chlorophenyl)-Anthranilic Acid => D-glucuronate + H+ + Tolfenamic Acid  (cytosol)
   Genes: 868134.3.1851_56.peg

162. Troglitazone Glucuronide beta-glucuronidase
   H2O + Troglitazone Glucuronide => D-glucuronate + Troglitazone  (cytosol)
   Genes: 868134.3.1851_56.peg

163. NAD(P) transhydrogenase, periplasmatic, EC 1.6.1.1
   2 H+ [periplasm] + NADH [cytosol] + NADP+ [cytosol] => 2 H+ [cytosol] + NAD+ [cytosol] + NADPH [cytosol]

164. N-(2-Hydroxymethyl-3-Chlorophenyl)-Anthranilic Acid beta-glucuronidase
   H2O + N-(2-Hydroxymethyl-3-Chlorophenyl)-Anthranilic Acid => D-glucuronate + H+ + Tolfenamic Acid 2  (cytosol)
   Genes: 868134.3.1851_56.peg

165. N-(2-Hydroxymethyl-3-Chloro-4-Hydroxyphenyl)-Anthranilic Acid beta-glucuronidase
   H2O + N-(2-Hydroxymethyl-3-Chloro-4-Hydroxyphenyl)-Anthranilic Acid => D-glucuronate + H+ + Tolfenamic Acid 2A  (cytosol)
   Genes: 868134.3.1851_56.peg

166. N-(2-Formyl-3-Chlorophenyl) Anthranilic Acid beta-glucuronidase
   H2O + N-(2-Formyl-3-Chlorophenyl) Anthranilic Acid => D-glucuronate + H+ + Tolfenamic Acid 3  (cytosol)
   Genes: 868134.3.1851_56.peg

167. Tolfenamic Acid M4A beta-glucuronidase
   H2O + Tolfenamic Acid M4A => D-glucuronate + H+ + Tolfenamic Acid 1A  (cytosol)
   Genes: 868134.3.1851_56.peg

168. N-(2-Methyl-3- Chloro-4-Hydroxyphenyl)-Anthranilic Acid beta-glucuronidase
   H2O + N-(2-Methyl-3- Chloro-4-Hydroxyphenyl)-Anthranilic Acid => D-glucuronate + H+ + Tolfenamic Acid 1A  (cytosol)
   Genes: 868134.3.1851_56.peg

169. Tolfenamic Acid M5A beta-glucuronidase
   H2O + Tolfenamic Acid M5A => D-glucuronate + Tolfenamic Acid 1B  (cytosol)
   Genes: 868134.3.1851_56.peg

170. Tolfenamic Acid M5B beta-glucuronidase
   H2O + Tolfenamic Acid M5B => D-glucuronate + N-(2-Methyl-3-Chloro-5-Hydroxyphenyl)-Anthranilic Acid  (cytosol)
   Genes: 868134.3.1851_56.peg

171. N-(2-Methyl-3-Chloro-5-Hydroxyphenyl)-Anthranilic Acid beta-glucuronidase
   H2O + N-(2-Methyl-3-Chloro-5-Hydroxyphenyl)-Anthranilic Acid => D-glucuronate + H+ + Tolfenamic Acid 1B  (cytosol)
   Genes: 868134.3.1851_56.peg

172. N-(2-Carboxy-3-Chlorophenyl)-Anthranilic Acid beta-glucuronidase
   H2O + N-(2-Carboxy-3-Chlorophenyl)-Anthranilic Acid => D-glucuronate + H+ + Tolfenamic Acid 4  (cytosol)
   Genes: 868134.3.1851_56.peg

173. N-(2-Methyl-3-Chloro-4-Metoxyphenyl)-Anthranilic Acid beta-glucuronidase
   H2O + N-(2-Methyl-3-Chloro-4-Metoxyphenyl)-Anthranilic Acid => D-glucuronate + H+ + Tolfenamic Acid 1X  (cytosol)
   Genes: 868134.3.1851_56.peg

174. Telmisartan Glucuronide beta-glucuronidase
   H2O + Telmisartan Glucuronide => D-glucuronate + H+ + Telmisartan  (cytosol)
   Genes: 868134.3.1851_56.peg

175. Tolcapone N-Acetyl Amino Glucuronide beta-glucuronidase
   H2O + Tolcapone N-Acetyl Amino Glucuronide => D-glucuronate + Tolcapone N-Acetyl Amino Metabolite  (cytosol)
   Genes: 868134.3.1851_56.peg

176. Tolcapone Amine Glucuronide beta-glucuronidase
   H2O + Tolcapone Amine Glucuronide => D-glucuronate + Tolcapone Amine Derivative  (cytosol)
   Genes: 868134.3.1851_56.peg

177. Tolcapone 3-Beta-D-Glucuronide beta-glucuronidase
   H2O + Tolcapone 3-Beta-D-Glucuronide => D-glucuronate + Tolcapone  (cytosol)
   Genes: 868134.3.1851_56.peg

178. Tempol 1-O-Glucuronide And 4-O-Glucoside beta-glucuronidase
   H2O + Tempol 1-O-Glucuronide And 4-O-Glucoside => D-glucuronate + H+ + Tempol 4-O-Glucoside  (cytosol)
   Genes: 868134.3.1851_56.peg

179. Tempol 4-O-Glucuronide beta-glucuronidase
   H2O + Tempol 4-O-Glucuronide => D-glucuronate + H+ + Tempol Hydroxylamine  (cytosol)
   Genes: 868134.3.1851_56.peg

180. thiomethyl-sulphoxide-acetaminophen-glucuronide beta-glucuronidase
   H2O + thiomethyl-sulphoxide-acetaminophen-glucuronide => D-glucuronate + thiomethyl-sulphoxide-conjugate-acetaminophen  (cytosol)
   Genes: 868134.3.1851_56.peg

181. Eltrombopag M3 (Glucuronide Conjugate) beta-glucuronidase
   2 S-Adenosyl-L-homocysteine + Eltrombopag M3 (Glucuronide Conjugate) + 4 H+ + 2 NADH => 2 S-Adenosyl-L-methionine + D-glucuronate + 2 NAD+ + Sb-611855 (Intermediate Of M3)  (cytosol)
   Genes: 868134.3.1851_56.peg

182. glucuronide-conjugate of 3-methoxy-acetaminophen beta-glucuronidase
   S-Adenosyl-L-methionine + glucuronide-conjugate of 3-methoxy-acetaminophen + H2O => 3-methoxy-acetaminophen + S-Adenosyl-L-homocysteine + D-glucuronate + H+  (cytosol)
   Genes: 868134.3.1851_56.peg